Transport, extracellular in Bacillus cereus str Schrouff (part 2 of 2)
Subsystem of AGORA2 Bacillus cereus str Schrouff, a genome-scale metabolic model of Bacillus cereus str Schrouff, version 2.01. It holds 194 reactions and 247 genes.

95. Transport of Glycylleucine by the Apical Pept1 Amino Acid Transporters
   Glycylleucine [extracellular space] + H+ [extracellular space] -> Glycylleucine [cytosol] + H+ [cytosol]
   Genes: (IAW_RS18405 or IAW_RS30825 or IAW_RS30990 or IAW_RS19770) or (IAW_RS19780 or IAW_RS18415 or IAW_RS13660 or IAW_RS20280 or IAW_RS30815) or (IAW_RS18410 or IAW_RS30820 or IAW_RS19775 or IAW_RS30985) or (IAW_RS06885 or IAW_RS29690 or IAW_RS18395 or IAW_RS06900 or IAW_RS14650 or IAW_RS28970 or IAW_RS30830 or IAW_RS18425 or IAW_RS10465 or IAW_RS30845 or IAW_RS30850 or IAW_RS19790 or IAW_RS15405 or IAW_RS10295 or IAW_RS29760)
   MetaNetX MNXR100350

96. Glycyl-L-methionine transport via ABC system
   ATP [cytosol] + Glycyl-L-methionine [extracellular space] + H2O [cytosol] -> ADP [cytosol] + Glycyl-L-methionine [cytosol] + H+ [cytosol] + phosphate [cytosol]
   Genes: (IAW_RS18405 or IAW_RS30825 or IAW_RS19770 or IAW_RS30990) or (IAW_RS30815 or IAW_RS20280 or IAW_RS18415 or IAW_RS13660 or IAW_RS19780) or (IAW_RS30985 or IAW_RS19775 or IAW_RS30820 or IAW_RS18410) or (IAW_RS29690 or IAW_RS06885 or IAW_RS18395 or IAW_RS30850 or IAW_RS30845 or IAW_RS30830 or IAW_RS10465 or IAW_RS28970 or IAW_RS18425 or IAW_RS14650 or IAW_RS06900 or IAW_RS29760 or IAW_RS15405 or IAW_RS10295 or IAW_RS19790)
   MetaNetX MNXR66730

97. Glycyl-L-phenylalanine transport via ABC system
   ATP [cytosol] + Glycylphenylalanine [extracellular space] + H2O [cytosol] -> ADP [cytosol] + Glycylphenylalanine [cytosol] + H+ [cytosol] + phosphate [cytosol]
   Genes: (IAW_RS19770 or IAW_RS30990 or IAW_RS30825 or IAW_RS18405) or (IAW_RS30815 or IAW_RS20280 or IAW_RS13660 or IAW_RS18415 or IAW_RS19780) or (IAW_RS18410 or IAW_RS30820 or IAW_RS19775 or IAW_RS30985) or (IAW_RS19790 or IAW_RS15405 or IAW_RS10295 or IAW_RS29760 or IAW_RS14650 or IAW_RS06900 or IAW_RS28970 or IAW_RS30830 or IAW_RS10465 or IAW_RS18425 or IAW_RS30850 or IAW_RS30845 or IAW_RS18395 or IAW_RS06885 or IAW_RS29690)
   MetaNetX MNXR29610

98. Glycyl-L-proline transport via ABC system
   ATP [cytosol] + Glycylproline [extracellular space] + H2O [cytosol] -> ADP [cytosol] + Glycylproline [cytosol] + H+ [cytosol] + phosphate [cytosol]
   Genes: (IAW_RS19770 or IAW_RS30990 or IAW_RS30825 or IAW_RS18405) or (IAW_RS18415 or IAW_RS13660 or IAW_RS19780 or IAW_RS20280 or IAW_RS30815) or (IAW_RS30820 or IAW_RS18410 or IAW_RS30985 or IAW_RS19775) or (IAW_RS18395 or IAW_RS06885 or IAW_RS29690 or IAW_RS29760 or IAW_RS19790 or IAW_RS10295 or IAW_RS15405 or IAW_RS30850 or IAW_RS30845 or IAW_RS06900 or IAW_RS14650 or IAW_RS30830 or IAW_RS18425 or IAW_RS28970 or IAW_RS10465)
   MetaNetX MNXR27780

99. Glycyl-L-tyrosine transport via ABC system
   ATP [cytosol] + Glycyl-L-tyrosine [extracellular space] + H2O [cytosol] -> ADP [cytosol] + Glycyl-L-tyrosine [cytosol] + H+ [cytosol] + phosphate [cytosol]
   Genes: (IAW_RS30825 or IAW_RS18405 or IAW_RS19770 or IAW_RS30990) or (IAW_RS30815 or IAW_RS20280 or IAW_RS18415 or IAW_RS13660 or IAW_RS19780) or (IAW_RS18410 or IAW_RS30820 or IAW_RS19775 or IAW_RS30985) or (IAW_RS29690 or IAW_RS06885 or IAW_RS18395 or IAW_RS28970 or IAW_RS30830 or IAW_RS10465 or IAW_RS18425 or IAW_RS14650 or IAW_RS06900 or IAW_RS30845 or IAW_RS30850 or IAW_RS15405 or IAW_RS10295 or IAW_RS19790 or IAW_RS29760)
   MetaNetX MNXR29611

100. Glycine Reversible Transport via Proton Symport
   Glycine [extracellular space] + H+ [extracellular space] <-> Glycine [cytosol] + H+ [cytosol]
   Genes: 718221.3.5611_7.peg
   MetaNetX MNXR100368

101. H2O Transport via Diffusion
   H2O [extracellular space] <-> H2O [cytosol]
   MetaNetX MNXR98641

102. h2s transport (diffusion)
   Hydrogen sulfide [extracellular space] <-> Hydrogen sulfide [cytosol]
   MetaNetX MNXR31666

103. Heme transport via ABC system, EC 3.6.3.41
   ATP [cytosol] + H2O [cytosol] + Protoheme [extracellular space] -> ADP [cytosol] + H+ [cytosol] + Protoheme [cytosol] + phosphate [cytosol]
   MetaNetX MNXR76153

104. hexanesulfonate transport via ABC system
   ATP [cytosol] + H2O [cytosol] + hexanesulfonate [extracellular space] -> ADP [cytosol] + H+ [cytosol] + hexanesulfonate [cytosol] + phosphate [cytosol]
   Genes: IAW_RS10120 and IAW_RS10115 and IAW_RS10110
   MetaNetX MNXR79916

105. Mercury (Hg+2) ABC transporter
   ATP [cytosol] + H2O [cytosol] + Hg2+ [cytosol] -> ADP [cytosol] + H+ [cytosol] + Hg2+ [extracellular space] + phosphate [cytosol]
   Genes: IAW_RS27500 or IAW_RS06160
   MetaNetX MNXR2956

106. L-histidine reversible transport via proton symport
   H+ [extracellular space] + L-histidine [extracellular space] <-> H+ [cytosol] + L-histidine [cytosol]
   MetaNetX MNXR2972

107. Hypoxanthine Transport
   Hypoxanthine [extracellular space] <-> Hypoxanthine [cytosol]
   Genes: IAW_RS27975 or IAW_RS20525
   MetaNetX MNXR100749

108. L-isoleucine transport via ABC system
   ATP [cytosol] + H2O [cytosol] + L-isoleucine [extracellular space] -> ADP [cytosol] + H+ [cytosol] + L-isoleucine [cytosol] + phosphate [cytosol]
   Genes: 718221.3.3080_26.peg or 718221.3.3081_23.peg or 718221.3.3082_24.peg or 718221.3.3083_25.peg or 718221.3.3084_22.peg
   MetaNetX MNXR3094

109. L-isoleucine reversible transport via proton symport
   H+ [extracellular space] + L-isoleucine [extracellular space] <-> H+ [cytosol] + L-isoleucine [cytosol]
   Genes: IAW_RS20275 or IAW_RS27995 or IAW_RS17180 or IAW_RS30555 or IAW_RS14535 or IAW_RS15210 or IAW_RS01780
   MetaNetX MNXR3095

110. Transport of L-Isoleucine  via Sodium Symport
   L-isoleucine [extracellular space] + Sodium [extracellular space] -> L-isoleucine [cytosol] + Sodium [cytosol]
   Genes: 718221.3.2962_27.peg or 718221.3.3102_27.peg or 718221.3.342_27.peg or 718221.3.3510_27.peg or 718221.3.4164_27.peg or 718221.3.5614_27.peg or 718221.3.6135_27.peg
   MetaNetX MNXR100823

111. Indole-3-pyruvate decarboxylase, EC 4.1.1.43, 4.1.1.74
   H+ + Indolepyruvate <-> CO2 + indol-3-ylacetaldehyde  (cytosol)
   Genes: WP_016077712.1 or IAW_RS12650
   MetaNetX MNXR3106

112. isethionate transport via ABC system
   ATP [cytosol] + H2O [cytosol] + Isethionic acid [extracellular space] -> ADP [cytosol] + H+ [cytosol] + Isethionic acid [cytosol] + phosphate [cytosol]
   Genes: IAW_RS10110 and IAW_RS10115 and IAW_RS10120
   MetaNetX MNXR3136

113. Isoniazid permease
   Isoniazid [extracellular space] <-> Isoniazid [cytosol]

114. L-cysteate transport via ABC system
   L-cysteate(1-) [extracellular space] + ATP [cytosol] + H2O [cytosol] -> L-cysteate(1-) [cytosol] + ADP [cytosol] + H+ [cytosol] + phosphate [cytosol]
   Genes: IAW_RS10120 and IAW_RS10115 and IAW_RS10110
   MetaNetX MNXR27800

115. L-leucine transport via ABC system
   ATP [cytosol] + H2O [cytosol] + L-leucine [extracellular space] -> ADP [cytosol] + H+ [cytosol] + L-leucine [cytosol] + phosphate [cytosol]
   Genes: 718221.3.3080_26.peg or 718221.3.3081_23.peg or 718221.3.3082_24.peg or 718221.3.3083_25.peg or 718221.3.3084_22.peg
   MetaNetX MNXR3222

116. L-leucine reversible transport via proton symport
   H+ [extracellular space] + L-leucine [extracellular space] <-> H+ [cytosol] + L-leucine [cytosol]
   Genes: IAW_RS01780 or IAW_RS30555 or IAW_RS15210 or IAW_RS14535 or IAW_RS27995 or IAW_RS17180 or IAW_RS20275
   MetaNetX MNXR3223

117. Transport of L-Leucine via Sodium Symport
   L-leucine [extracellular space] + Sodium [extracellular space] -> L-leucine [cytosol] + Sodium [cytosol]
   Genes: 718221.3.2962_27.peg or 718221.3.3102_27.peg or 718221.3.342_27.peg or 718221.3.3510_27.peg or 718221.3.4164_27.peg or 718221.3.5614_27.peg or 718221.3.6135_27.peg
   MetaNetX MNXR101056

118. L-lysine transport out via proton antiport (cytoplasm to extracellular)
   H+ [extracellular space] + L-lysine [cytosol] -> H+ [cytosol] + L-lysine [extracellular space]
   Genes: IAW_RS12930 or IAW_RS16375 or IAW_RS14845

119. L-Lactate Reversible Transport via Proton Symport
   H+ [extracellular space] + L-lactate [extracellular space] <-> H+ [cytosol] + L-lactate [cytosol]
   Genes: IAW_RS22935 or WP_001099345.1 or IAW_RS18125 or IAW_RS28370
   MetaNetX MNXR101277

120. maltohexaose transport via ABC system
   ATP [cytosol] + H2O [cytosol] + Maltohexaose [extracellular space] -> ADP [cytosol] + H+ [cytosol] + Maltohexaose [cytosol] + phosphate [cytosol]
   Genes: IAW_RS04365 or IAW_RS04370 or IAW_RS04345 or IAW_RS04360
   MetaNetX MNXR55687

121. Maltotriose transport via ABC system, EC 3.6.3
   ATP [cytosol] + H2O [cytosol] + maltotriose [extracellular space] -> ADP [cytosol] + H+ [cytosol] + maltotriose [cytosol] + phosphate [cytosol]
   Genes: IAW_RS04370 and IAW_RS04345 and IAW_RS04365 and IAW_RS04360
   MetaNetX MNXR55689

122. maltose transport via ABC system, EC 3.6.3.19
   ATP [cytosol] + H2O [cytosol] + Maltose [extracellular space] -> ADP [cytosol] + H+ [cytosol] + Maltose [cytosol] + phosphate [cytosol]
   Genes: IAW_RS04345 or (IAW_RS04365 and IAW_RS04370 and IAW_RS04360)
   MetaNetX MNXR3403

123. maltose transport via PEP:Pyr PTS
   Maltose [extracellular space] + Phosphoenolpyruvate [cytosol] -> Maltose 6-phosphate [cytosol] + Pyruvate [cytosol]
   Genes: IAW_RS27310 and IAW_RS27310 and unknown gene and IAW_RS04180
   MetaNetX MNXR3404

124. Methanol Diffusion
   methanol [extracellular space] <-> methanol [cytosol]
   MetaNetX MNXR101464

125. L-methionyl-L-alanine transport via ABC system
   ATP [cytosol] + H2O [cytosol] + L-methionyl-L-alanine [extracellular space] -> ADP [cytosol] + H+ [cytosol] + L-methionyl-L-alanine [cytosol] + phosphate [cytosol]
   Genes: (IAW_RS30825 or IAW_RS18405 or IAW_RS30990 or IAW_RS19770) or (IAW_RS30815 or IAW_RS20280 or IAW_RS18415 or IAW_RS13660 or IAW_RS19780) or (IAW_RS30985 or IAW_RS19775 or IAW_RS30820 or IAW_RS18410) or (IAW_RS06900 or IAW_RS14650 or IAW_RS10465 or IAW_RS30830 or IAW_RS28970 or IAW_RS18425 or IAW_RS30845 or IAW_RS30850 or IAW_RS19790 or IAW_RS15405 or IAW_RS10295 or IAW_RS29760 or IAW_RS06885 or IAW_RS29690 or IAW_RS18395)
   MetaNetX MNXR79907

126. D-methionine transport via ABC system
   ATP [cytosol] + H2O [cytosol] + D-Methionine [extracellular space] -> ADP [cytosol] + H+ [cytosol] + D-Methionine [cytosol] + phosphate [cytosol]
   Genes: (WP_000735090.1 or IAW_RS26985 or IAW_RS21865 or WP_016078138.1 or WP_000721588.1 or IAW_RS30760 or IAW_RS21860) and unknown gene and (IAW_RS30750 or IAW_RS26980 or IAW_RS21870)
   MetaNetX MNXR3489

127. L-methionine S-oxide transport via ABC system
   ATP [cytosol] + H2O [cytosol] + L-Methionine Sulfoxide [extracellular space] -> ADP [cytosol] + H+ [cytosol] + L-Methionine Sulfoxide [cytosol] + phosphate [cytosol]
   Genes: (IAW_RS30760 or WP_000721588.1 or IAW_RS21860 or WP_016078138.1 or IAW_RS21865 or IAW_RS26985 or WP_000735090.1) and (IAW_RS21870 or IAW_RS26980 or IAW_RS30750) and unknown gene
   MetaNetX MNXR3496

128. L-methionine R-oxide transport via ABC system
   ATP [cytosol] + H2O [cytosol] + L-methionine-R-sulfoxide [extracellular space] -> ADP [cytosol] + H+ [cytosol] + L-methionine-R-sulfoxide [cytosol] + phosphate [cytosol]
   Genes: (WP_016078138.1 or IAW_RS21865 or WP_000721588.1 or IAW_RS30760 or IAW_RS21860 or IAW_RS26985 or WP_000735090.1) and unknown gene and (IAW_RS30750 or IAW_RS26980 or IAW_RS21870)
   MetaNetX MNXR27805

129. L-methionine transport via ABC system
   ATP [cytosol] + H2O [cytosol] + L-methionine [extracellular space] -> ADP [cytosol] + H+ [cytosol] + L-methionine [cytosol] + phosphate [cytosol]
   Genes: 718221.3.2340_28.peg or 718221.3.2341_27.peg or 718221.3.2342_26.peg or 718221.3.4338_25.peg or 718221.3.4339_25.peg or 718221.3.4340_24.peg or 718221.3.4341_23.peg or 718221.3.5403_23.peg or 718221.3.5404_24.peg or 718221.3.5405_25.peg or 718221.3.6173_24.peg or 718221.3.6174_23.peg or 718221.3.6175_25.peg
   MetaNetX MNXR3503

130. L-methionine reversible transport via proton symport
   H+ [extracellular space] + L-methionine [extracellular space] <-> H+ [cytosol] + L-methionine [cytosol]
   Genes: 718221.3.3517.peg

131. Menaquinone Secretion/ Uptake (Menaquinone 8)
   Menaquinone 8 [cytosol] <-> Menaquinone 8 [extracellular space]

132. mannitol transport via PEP:Pyr PTS
   D-Mannitol [extracellular space] + Phosphoenolpyruvate [cytosol] -> D-Mannitol 1-phosphate [cytosol] + Pyruvate [cytosol]
   Genes: IAW_RS04180 and unknown genes
   MetaNetX MNXR38088

133. manganese transport via ABC system, EC 3.6.3.35
   ATP [cytosol] + H2O [cytosol] + Mn2+ [extracellular space] -> ADP [cytosol] + H+ [cytosol] + Mn2+ [cytosol] + phosphate [cytosol]
   Genes: IAW_RS08865 and IAW_RS08870 and unknown gene and IAW_RS08875
   MetaNetX MNXR19986

134. manganese transport in via proton symport
   H+ [extracellular space] + Mn2+ [extracellular space] -> H+ [cytosol] + Mn2+ [cytosol]
   Genes: IAW_RS15395
   MetaNetX MNXR69476

135. molybdate transport via ABC system, EC 3.6.3.29
   ATP [cytosol] + H2O [cytosol] + Molybdate [extracellular space] -> ADP [cytosol] + H+ [cytosol] + Molybdate [cytosol] + phosphate [cytosol]
   Genes: IAW_RS30885
   MetaNetX MNXR3623

136. MOPS transport via ABC system
   ATP [cytosol] + H2O [cytosol] + 3-(n-Morpholino)Propanesulfonic Acid [extracellular space] -> ADP [cytosol] + H+ [cytosol] + 3-(n-Morpholino)Propanesulfonic Acid [cytosol] + phosphate [cytosol]
   Genes: IAW_RS10120 and IAW_RS10115 and IAW_RS10110
   MetaNetX MNXR79918

137. Menaquinone 7 secretion
   Menaquinone 7 [cytosol] -> Menaquinone 7 [extracellular space]

138. methanesulfonate transport via ABC system (periplasm)
   ATP [cytosol] + H2O [cytosol] + methanesulfonate [extracellular space] -> ADP [cytosol] + H+ [cytosol] + methanesulfonate [cytosol] + phosphate [cytosol]
   Genes: IAW_RS10115 and IAW_RS10110 and IAW_RS10120
   MetaNetX MNXR3635

139. Uptake of Nicotinic Acid
   Nicotinate [extracellular space] -> Nicotinate [cytosol]
   Genes: 718221.3.4769.peg
   MetaNetX MNXR3743

140. Sodium Proton Antiporter (H:Na Is 1:1)
   H+ [extracellular space] + Sodium [cytosol] <-> H+ [cytosol] + Sodium [extracellular space]
   Genes: (IAW_RS20195 or IAW_RS22150 or IAW_RS00815) or IAW_RS27950 or (IAW_RS27950 and (WP_000253734.1 or IAW_RS27115 or WP_000843986.1 or WP_000711513.1))
   MetaNetX MNXR101803

141. Transport of Ammonium ion, EC 3.2.1.18
   Ammonium [extracellular space] <-> Ammonium [cytosol]
   MetaNetX MNXR82602

142. NMN permease
   NMN [extracellular space] -> NMN [cytosol]
   Genes: 718221.3.6196_8.peg
   MetaNetX MNXR3830

143. nitrate transport in via proton symport
   H+ [extracellular space] + Nitrate [extracellular space] -> H+ [cytosol] + Nitrate [cytosol]
   Genes: IAW_RS14115
   MetaNetX MNXR3846

144. nitrate transport in via nitrite antiport
   Nitrite [cytosol] + Nitrate [extracellular space] -> Nitrite [extracellular space] + Nitrate [cytosol]
   Genes: 718221.3.2876_9.peg

145. O2 transport in via diffusion
   O2 [extracellular space] -> O2 [cytosol]

146. Orotate Transporter
   H+ [extracellular space] + Orotate [extracellular space] -> H+ [cytosol] + Orotate [cytosol]

147. Oxalate secretion by diffusion
   oxalate(2-) [cytosol] -> oxalate(2-) [extracellular space]

148. Lead (Pb+2) ABC transporter
   ATP [cytosol] + H2O [cytosol] + Lead [cytosol] -> ADP [cytosol] + H+ [cytosol] + Lead [extracellular space] + phosphate [cytosol]
   Genes: IAW_RS06160 or IAW_RS27500
   MetaNetX MNXR94339

149. pimelate transport via diffusion, reversible
   Pimelate [extracellular space] <-> Pimelate [cytosol]

150. phosphate transport via ABC system, EC 3.6.3.27
   ATP [cytosol] + H2O [cytosol] + phosphate [extracellular space] -> ADP [cytosol] + H+ [cytosol] + 2 phosphate [cytosol]
   Genes: IAW_RS03100 and (IAW_RS27870 or IAW_RS03085) and (IAW_RS27860 or IAW_RS03095) and (IAW_RS27865 or IAW_RS03090)
   MetaNetX MNXR4293

151. PIt6b irreversible
   H+ [extracellular space] + phosphate [extracellular space] -> H+ [cytosol] + phosphate [cytosol]
   Genes: IAW_RS17125

152. PIt7ir
   3 Sodium [extracellular space] + phosphate [extracellular space] -> 3 Sodium [cytosol] + phosphate [cytosol]
   Genes: IAW_RS20360

153. Pantothenate sodium symporter
   Sodium [extracellular space] + (R)-Pantothenate [extracellular space] -> Sodium [cytosol] + (R)-Pantothenate [cytosol]
   Genes: 718221.3.1417_1.peg or 718221.3.3713_1.peg
   MetaNetX MNXR103054

154. Diphosphate export via proton symport
   H+ [cytosol] + Diphosphate [cytosol] -> H+ [extracellular space] + Diphosphate [extracellular space]
   Genes: IAW_RS17125
   MetaNetX MNXR29077

155. Transport of Proline via Pat4
   L-proline [extracellular space] <-> L-proline [cytosol]
   Genes: IAW_RS09675
   MetaNetX MNXR4457

156. L proline transport in via proton symport
   H+ [extracellular space] + L-proline [extracellular space] -> H+ [cytosol] + L-proline [cytosol]
   Genes: IAW_RS09675

157. Na+/Proline-L Symporter
   Sodium [extracellular space] + L-proline [extracellular space] -> Sodium [cytosol] + L-proline [cytosol]
   Genes: IAW_RS18170
   MetaNetX MNXR103197

158. Putrescine-ABC transport, EC 3.6.3.31
   ATP [cytosol] + H2O [cytosol] + Putrescine [extracellular space] -> ADP [cytosol] + H+ [cytosol] + phosphate [cytosol] + Putrescine [cytosol]
   Genes: IAW_RS17930 and IAW_RS17925 and unknown genes and IAW_RS17935 and (IAW_RS23010 or IAW_RS17940)
   MetaNetX MNXR29076

159. riboflavin transport in via proton symport reversible
   H+ [extracellular space] + Riboflavin [extracellular space] <-> H+ [cytosol] + Riboflavin [cytosol]
   Genes: IAW_RS16985
   MetaNetX MNXR4624

160. salicin transport via PEP:Pyr PTS
   Phosphoenolpyruvate [cytosol] + Salicin [extracellular space] -> Pyruvate [cytosol] + Salicin 6-phosphate [cytosol]
   Genes: IAW_RS04180 and unknown genes
   MetaNetX MNXR55898

161. D sorbitol transport via PEPPyr PTS
   Phosphoenolpyruvate [cytosol] + D-glucitol [extracellular space] -> Pyruvate [cytosol] + D-Sorbitol 6-phosphate [cytosol]
   Genes: unknown genes and IAW_RS04180 and unknown gene
   MetaNetX MNXR4785

162. sulfate transport in via proton symport
   H+ [extracellular space] + sulfate [extracellular space] <-> H+ [cytosol] + sulfate [cytosol]
   Genes: IAW_RS19865 or IAW_RS28165
   MetaNetX MNXR4870

163. spermidine transport via ABC system, EC 3.6.3.31
   ATP [cytosol] + H2O [cytosol] + Spermidine [extracellular space] -> ADP [cytosol] + H+ [cytosol] + phosphate [cytosol] + Spermidine [cytosol]
   Genes: IAW_RS17930 and IAW_RS17925 and unknown genes and IAW_RS17935 and (IAW_RS23010 or IAW_RS17940)
   MetaNetX MNXR29075

164. succinate transport via proton symport
   H+ [extracellular space] + Succinate [extracellular space] <-> H+ [cytosol] + Succinate [cytosol]
   MetaNetX MNXR4949

165. sucrose transport via PEP:Pyr PTS, EC 2.7.1.69
   Phosphoenolpyruvate [cytosol] + Sucrose [extracellular space] -> Pyruvate [cytosol] + Sucrose 6-phosphate [cytosol]
   Genes: unknown gene and IAW_RS20495 and IAW_RS20495 and IAW_RS04180
   MetaNetX MNXR4963

166. sulfoacetate transport via ABC system
   ATP [cytosol] + H2O [cytosol] + sulfoacetate [extracellular space] -> ADP [cytosol] + H+ [cytosol] + phosphate [cytosol] + sulfoacetate [cytosol]
   Genes: IAW_RS10110 and IAW_RS10115 and IAW_RS10120
   MetaNetX MNXR4964

167. taurine transport via ABC system, EC 3.6.3.36
   ATP [cytosol] + H2O [cytosol] + Taurine [extracellular space] -> ADP [cytosol] + H+ [cytosol] + phosphate [cytosol] + Taurine [cytosol]
   Genes: IAW_RS10110 and IAW_RS10115 and IAW_RS10120
   MetaNetX MNXR4988

168. thiamine transport via ABC system
   ATP [cytosol] + H2O [cytosol] + Thiamin [extracellular space] -> ADP [cytosol] + H+ [cytosol] + phosphate [cytosol] + Thiamin [cytosol]
   Genes: 718221.3.101_25.peg or 718221.3.4237_23.peg or 718221.3.4238_24.peg or 718221.3.4239_25.peg or 718221.3.5482_24.peg or 718221.3.5483_23.peg or 718221.3.5484_25.peg
   MetaNetX MNXR5051

169. L-threonine reversible transport via proton symport
   H+ [extracellular space] + L-threonine [extracellular space] <-> H+ [cytosol] + L-threonine [cytosol]
   MetaNetX MNXR5067

170. trehalose transport via PEP:Pyr PTS, EC 2.7.1.69
   Phosphoenolpyruvate [cytosol] + Trehalose [extracellular space] -> Pyruvate [cytosol] + alpha,alpha-Trehalose 6-phosphate [cytosol]
   Genes: IAW_RS04180 and IAW_RS28275 and IAW_RS28275 and unknown gene
   MetaNetX MNXR5126

171. uracil transport in via proton symport
   H+ [extracellular space] + uracil [extracellular space] -> H+ [cytosol] + uracil [cytosol]
   Genes: IAW_RS04990

172. L-valine transport via ABC system
   ATP [cytosol] + H2O [cytosol] + L-valine [extracellular space] -> ADP [cytosol] + H+ [cytosol] + phosphate [cytosol] + L-valine [cytosol]
   Genes: 718221.3.3080_26.peg or 718221.3.3081_23.peg or 718221.3.3082_24.peg or 718221.3.3083_25.peg or 718221.3.3084_22.peg
   MetaNetX MNXR5322

173. L-valine reversible transport via proton symport
   H+ [extracellular space] + L-valine [extracellular space] <-> H+ [cytosol] + L-valine [cytosol]
   Genes: IAW_RS14535 or IAW_RS30555 or IAW_RS15210 or IAW_RS27995 or IAW_RS17180 or IAW_RS20275 or IAW_RS01780
   MetaNetX MNXR5323

174. L-Valine Transport in via Sodium Symport
   Sodium [extracellular space] + L-valine [extracellular space] -> Sodium [cytosol] + L-valine [cytosol]
   Genes: 718221.3.2962_27.peg or 718221.3.3102_27.peg or 718221.3.342_27.peg or 718221.3.3510_27.peg or 718221.3.4164_27.peg or 718221.3.5614_27.peg or 718221.3.6135_27.peg
   MetaNetX MNXR105189

175. xanthine transport in via proton symport
   H+ [extracellular space] + Xanthine [extracellular space] -> H+ [cytosol] + Xanthine [cytosol]
   Genes: 718221.3.3382.peg or 718221.3.4447.peg or 718221.3.4746.peg

176. Major Facilitator (Mfs) Tcdb:2.A.18.6.3
   L-glutamate [extracellular space] + Sodium [extracellular space] -> L-glutamate [cytosol] + Sodium [cytosol]
   Genes: IAW_RS17435 or IAW_RS22880

177. Major Facilitator(MFS) TCDB:2.A.1.14.6
   Chloride [extracellular space] <-> Chloride [cytosol]
   MetaNetX MNXR1218

178. Major Facilitator (Mfs) Tcdb:2.A.18.8.1
   H+ [extracellular space] + L-serine [extracellular space] -> H+ [cytosol] + L-serine [cytosol]
   Genes: IAW_RS27980 or (WP_016078452.1 or IAW_RS07935 or IAW_RS26140)

179. Major Facilitator (Mfs) Tcdb:2.A.1.44.1
   L-serine [extracellular space] <-> L-serine [cytosol]
   Genes: 718221.3.1595_12.peg or 718221.3.5213_12.peg
   MetaNetX MNXR104354

180. 7-Aminoclonazepam transport, reversible, hypothetical reaction
   7-Aminoclonazepam [extracellular space] <-> 7-Aminoclonazepam [cytosol]

181. 7-Amino Nitrozepam transport, reversible, hypothetical reaction
   7-Amino Nitrozepam [extracellular space] <-> 7-Amino Nitrozepam [cytosol]

182. Chloramphenicol transport, reversible, hypothetical reaction
   Chloramphenicol [extracellular space] <-> Chloramphenicol [cytosol]

183. Clonazepam transport, reversible, hypothetical reaction
   Clonazepam [extracellular space] <-> Clonazepam [cytosol]

184. Nitrosochloramphenicol transport, reversible, hypothetical reaction
   Nitrosochloramphenicol [extracellular space] <-> Nitrosochloramphenicol [cytosol]

185. Nitrazepam transport, reversible, hypothetical reaction
   Nitrazepam, Benzalin, Neozepam [extracellular space] <-> Nitrazepam, Benzalin, Neozepam [cytosol]

186. Copper transport via ABC system, EC 3.6.3.4
   ATP [cytosol] + Cu2+ [extracellular space] + H2O [cytosol] -> ADP [cytosol] + Cu2+ [cytosol] + H+ [cytosol] + phosphate [cytosol]
   Genes: IAW_RS27500 or IAW_RS06160
   MetaNetX MNXR19990

187. Copper export via ATPase, EC 3.6.3, 3.6.3.4
   ATP [cytosol] + Cu2+ [cytosol] + H2O [cytosol] -> ADP [cytosol] + Cu2+ [extracellular space] + H+ [cytosol] + phosphate [cytosol]
   Genes: IAW_RS27500 or IAW_RS06160
   MetaNetX MNXR19990

188. glucose/mannose:H+ permease
   D-Glutamate [extracellular space] + H+ [cytosol] + D-Mannose [cytosol] <-> D-Glutamate [cytosol] + H+ [extracellular space] + D-Mannose [extracellular space]
   Genes: IAW_RS25645

189. D-mannose transport via PEP:Pyr PTS
   D-Mannose [extracellular space] + Phosphoenolpyruvate [cytosol] -> D-Mannose 6-phosphate [cytosol] + Pyruvate [cytosol]
   Genes: unknown genes and IAW_RS04180
   MetaNetX MNXR3429

190. D-mannose transport in via proton symport reversible
   H+ [extracellular space] + D-Mannose [extracellular space] <-> H+ [cytosol] + D-Mannose [cytosol]
   Genes: IAW_RS25645
   MetaNetX MNXR3431

191. magnesium transport via ABC system, EC 3.6.3.2
   ATP [cytosol] + H2O [cytosol] + magnesium [extracellular space] -> ADP [cytosol] + H+ [cytosol] + magnesium [cytosol] + phosphate [cytosol]
   MetaNetX MNXR3513

192. magnesium transport in/out via permease (no H+)
   magnesium [cytosol] <-> magnesium [extracellular space]
   Genes: (WP_000932389.1 or WP_000964950.1 or WP_016078442.1) or (WP_002026281.1 or IAW_RS14605 or IAW_RS08970 or IAW_RS03990)
   MetaNetX MNXR3516

193. D-ribose transport out via ABC system
   ATP [cytosol] + H2O [cytosol] + D-ribose [cytosol] -> ADP [cytosol] + H+ [cytosol] + phosphate [cytosol] + D-ribose [extracellular space]
   Genes: IAW_RS28125 and IAW_RS28110 and IAW_RS28120 and IAW_RS28115
   MetaNetX MNXR69860

194. D-ribose transport via ABC system, EC 3.6.3.17
   ATP [cytosol] + H2O [cytosol] + D-ribose [extracellular space] -> ADP [cytosol] + H+ [cytosol] + phosphate [cytosol] + D-ribose [cytosol]
   Genes: IAW_RS28125 and IAW_RS28110 and IAW_RS28120 and IAW_RS28115
   MetaNetX MNXR69860